Pyruvate metabolism in Bacteroides uniformis
Subsystem of 820.5511 (emmamglass/PATHGENN), a genome-scale metabolic model of Bacteroides uniformis. It holds 13 reactions and 19 genes.
The model file names no subsystems; reactions are grouped by the subsystem or pathway that their identifiers have in BiGG, VMH, KEGG or MetaCyc, so a group may be only a fragment of its pathway.
Identifiers like bun:Bun01g_19980 are KEGG genes, often of other species, which seem to stand in for this genome's matching genes.

- (R)-S-Lactoylglutathione <=> GSH + 2-Oxopropanal in the cytosol. (R)-S-Lactoylglutathione methylglyoxal-lyase (isomerizing) (EC 4.4.1.5), encoded by haxi:HAALTHF_01000n or bun:Bun01g_19980 or bun:Bun01g_31860.
- H2O + (R)-S-Lactoylglutathione <=> D-Lactate + GSH + H+ in the cytosol. Glyoxalase Ii (EC 3.1.2.6), encoded by bun:Bun01g_23860 or bun:Bun01g_24310 or paej:H70737_11670 or vpn:A21D_01510 or tur:AT726_10585.
- NAD + D-Lactate <=> NADH + Pyruvate + H+ in the cytosol. D-Lactate Dehydrogenase (EC 1.1.1.28), encoded by bun:Bun01g_31820.
- H2O + ATP + Pyruvate => Phosphate + AMP + Phosphoenolpyruvate + 3 H+ in the cytosol. ATP:pyruvate, water phosphotransferase (EC 2.7.9.2), encoded by tmt:Tmath_0195.
- NTP + Pyruvate <=> NDP + Phosphoenolpyruvate + H+ in the cytosol. NTP:pyruvate O2-phosphotransferase (EC 2.7.1.40), encoded by bun:Bun01g_05600.
- ATP + Phosphate + Pyruvate => PPi + AMP + Phosphoenolpyruvate + 2 H+ in the cytosol. Ppdk (EC 2.7.9.1), encoded by bun:Bun01g_24770.
- L-Malate + NAD <=> NADH + CO2 + Pyruvate in the cytosol. 'malic' enzyme (EC 1.1.1.38, 1.1.1.39), encoded by cyi:CBM981_0512.
- CoA + Pyruvate <=> Acetyl-CoA + Formate in the cytosol. Pyruvate Formate Lyase (EC 2.3.1.54), encoded by bun:Bun01g_32440.
- H2O + Acetyl-CoA => CoA + Acetate + H+ in the cytosol. Acetyl-CoA hydrolase (EC 3.1.2.1), encoded by aex:Astex_0115.
- ATP + Acetate => Acetyl adenylate + PPi in the cytosol. ATP:acetate adenylyltransferase (EC 6.2.1.1), encoded by bun:Bun01g_03060 or rch:RUM_09930.
- CoA + Acetyl adenylate <=> AMP + Acetyl-CoA + H+ in the cytosol. Acetyl Adenylate:Coa Acetyltransferase (EC 6.2.1.1), encoded by bun:Bun01g_03060 or rch:RUM_09930.
- NADP + L-Malate <=> NADPH + CO2 + Pyruvate in the cytosol. Malate Dehydrogenase (Oxaloacetate Decarboxylating) (Nadp+) (EC 1.1.1.40), encoded by bun:Bun01g_36800.
- Oxaloacetate + H+ => CO2 + Pyruvate in the cytosol. Oxaloacetate Carboxy-Lyase (Pyruvate-Forming) (EC 1.1.1.38, 1.1.1.40, 4.1.1.112), encoded by bun:Bun01g_18970.